AGORA2 Streptococcus pneumoniae GA40410: Reactions with no subsystem
Organism: Streptococcus pneumoniae GA40410
4 reactions and 5 genes.

reaction | equation | compartment | EC | gene rule | PMID
ATP synthase (four protons for one ATP) | ADP [cytosol] + 4 H+ [extracellular space] + phosphate [cytosol] => ATP [cytosol] + H2O [cytosol] + 3 H+ [cytosol] | several | 3.6.3.14 | unknown gene and CN43_RS10195 and CN43_RS10190 and CN43_RS10205 and unknown gene and CN43_RS10210 and unknown gene and CN43_RS10200 and unknown gene | -
Trimethylamine N-oxide reductase (menaquinol 8) | H+ + Menaquinol 8 + Trimethylamine N-oxide => H2O + Menaquinone 8 + trimethylamine | cytosol | 1.6.6.9 | - | -
bio1 | 0.0079397 10-Formyltetrahydrofolate + 0.0079397 2-Demethylmenaquinone 8 + 0.0079397 5-Methyltetrahydrofolate + 0.0079397 acyl carrier protein + 0.0018061 Peptidoglycan polymer (n subunits) + 0.0079397 Adenosylcobalamin + 0.0018061 Anteisoheptadecanoyllipoteichoic acid (n=24), linked, unsubstituted + 0.0018061 Anteisoheptadecanoyllipoteichoic acid (n=24), linked, N-acetyl-D-glucosamine + 0.0018061 Anteisoheptadecanoyllipoteichoic acid (n=24), linked, D-alanine substituted + 0.0018061 Anteisoheptadecanoyllipoteichoic acid (n=24), linked, glucose substituted + 0.26756 L-alanine + 0.0079397 S-Adenosyl-L-methionine + 0.1934 L-arginine + 0.14833 L-asparagine + 0.14833 L-aspartate + 41.2914 ATP + 0.0079397 calcium(2+) + 0.0079397 Chloride + 0.0085871 cardiolipin (tetraoctadecanoyl, n-C18:0) + 0.0085871 cardiolipin (14-methyl-hexadecanoyl, anteiso-C17) + 0.0085871 cardiolipin (15-methyl-hexadecanoyl, iso-C17) + 0.0079397 CoA + 0.0079397 Co2+ + 0.026124 CTP + 0.0079397 Cu2+ + 0.056954 L-cysteine + 0.016206 dATP + 0.01067 dCTP + 0.01067 dGTP + DNA replication + 0.016206 dTTP + 0.0079397 FAD + 0.0079397 Fe2+ + 0.0079397 Fe3+ + 0.261 L-glutamine + 0.261 L-glutamate + 0.40933 Glycine + 0.0018061 glycerol teichoic acid (n=45), linked, unsubstituted + 0.0018061 glycerol teichoic acid (n=45), linked, D-ala substituted + 0.0018061 glycerol teichoic acid (n=45), linked, glucose substituted + 0.0079397 Reduced glutathione + 0.042403 GTP + 41.257 H+ + 0.081948 L-histidine + 0.0018061 Isoheptadecanoyllipoteichoic acid (n=24), linked, unsubstituted + 0.0018061 Isoheptadecanoyllipoteichoic acid (n=24), linked, N-acetyl-D-glucosamine + 0.0018061 Isoheptadecanoyllipoteichoic acid (n=24), linked, D-alanine substituted + 0.0018061 Isoheptadecanoyllipoteichoic acid (n=24), linked, glucose substituted + 0.27043 L-isoleucine + 0.0079397 potassium + 0.34746 L-leucine + 0.3237 L-lysine + 0.1135 L-methionine + 0.0079397 magnesium + 0.0079397 Mn2+ + 0.0079397 Menaquinone 8 + 0.0079397 NAD+ + 0.0079397 NADP+ + 0.0085871 phosphatidylethanolamine (dioctadecanoyl, n-C18:0) + 0.0085871 Phosphatidylethanolamine (14-methyl-hexadecanoyl, anteiso-C17) + 0.0085871 Phosphatidylethanolamine (15-methyl-hexadecanoyl, iso-C17) + 0.0085871 Phosphatidylglycerol (dioctadecanoyl, n-C18:0) + 0.0085871 Phosphatidylglycerol (14-methyl-hexadecanoyl, anteiso-C17) + 0.0085871 Phosphatidylglycerol (15-methyl-hexadecanoyl, iso-C17) + 0.17619 L-phenylalanine + 0.0079397 Protoheme + 0.16103 L-proline + Protein biosynthesis + 0.0079397 Putrescine + 0.0079397 Pyridoxal 5-phosphate + 0.0079397 Ubiquinone-8 + 0.0079397 Riboflavin + RNA transcription + 0.21675 L-serine + 0.0079397 Siroheme + 0.0079397 sulfate + 0.0079397 Spermidine + 0.0018061 Stearoyllipoteichoic acid (n=24), linked, unsubstituted + 0.0018061 Stearoyllipoteichoic acid (n=24), linked, N-acetyl-D-glucosamine + 0.0018061 Stearoyllipoteichoic acid (n=24), linked, D-alanine substituted + 0.0018061 Stearoyllipoteichoic acid (n=24), linked, glucose substituted + 0.0018061 minor teichoic acid (acetylgalactosamine glucose phosphate, n=30) + 0.0079397 5,6,7,8-Tetrahydrofolate + 0.0079397 Thiamine diphosphate + 0.18684 L-threonine + 0.054496 L-tryptophan + 0.11104 L-tyrosine + 0.0018061 Undecaprenyl diphosphate + 0.028225 UTP + 0.30772 L-valine + 0.0079397 Zinc => 0.0072242 Peptidoglycan polymer (n-1 subunits) + 41.257 ADP + 0.0079397 apoprotein + Produced biomass + 0.0079397 Cobinamide + 0.0079397 5,6-Dimethylbenzimidazole + 45.354 H2O + 41.2491 phosphate + 0.1849 Diphosphate | cytosol | - | - | -
Trimethylamine N-oxide reductase (demethylmenaquinol 8) | 2-Demethylmenaquinol 8 + H+ + Trimethylamine N-oxide => 2-Demethylmenaquinone 8 + H2O + trimethylamine | cytosol | 1.6.6.9 | - | -

Genes: CN43_RS10195, CN43_RS10190, CN43_RS10205, CN43_RS10210, CN43_RS10200